A KEGG organism pathway
Organism: Lathyrus oleraceus (garden pea) (Eukaryotes > Plants > Eudicots > Pea family) (part 1 of 14)
Derived from the reference map by orthology, which does not show that the pathway is active here.

## Reaction sequence 1
Step 1: Acetyl-[acyl-carrier protein] + Malonyl-[acyl-carrier protein] <=> Acetoacetyl-[acp]. Acetyl-[acyl-carrier protein] + Malonyl-[acyl-carrier protein] <=> Acetoacetyl-[acp] + CO2 + Acyl-carrier protein (R04355, EC 2.3.1.179). Catalysed by 3-oxoacyl-[acyl-carrier-protein] synthase II: 127082303, 127091926, 127093331, 127096197, 127100607, 127107477, 127114876, 127122323, 127122564, 127135997, 127138706.
Step 2: Acetoacetyl-[acp] <=> (3R)-3-Hydroxybutanoyl-[acyl-carrier protein]. (3R)-3-Hydroxybutanoyl-[acyl-carrier protein] + NADP+ <=> Acetoacetyl-[acp] + NADPH + H+ (R04533, EC 1.1.1.100). Catalysed by 3-oxoacyl-[acyl-carrier protein] reductase: 127083079, 127126177, 127126179.
Step 3: (3R)-3-Hydroxybutanoyl-[acyl-carrier protein] <=> But-2-enoyl-[acyl-carrier protein]. (3R)-3-Hydroxybutanoyl-[acyl-carrier protein] <=> But-2-enoyl-[acyl-carrier protein] + H2O (R04428, EC 4.2.1.59). Catalysed by 3-hydroxyacyl-[acyl-carrier-protein] dehydratase: 127105735.
Step 4: But-2-enoyl-[acyl-carrier protein] <=> Butyryl-[acp]. Butyryl-[acp] + NAD+ <=> But-2-enoyl-[acyl-carrier protein] + NADH + H+ (R04429, EC 1.3.1.9). Catalysed by enoyl-[acyl-carrier protein] reductase I: 127101624, 127103518, 127127812. Alternatively: Butyryl-[acp] + NADP+ <=> But-2-enoyl-[acyl-carrier protein] + NADPH + H+ (R04430, EC 1.3.1.10, 1.3.1.-). Catalysed by enoyl-[acyl-carrier protein] reductase I: 127101624, 127103518, 127127812; mitochondrial enoyl-[acyl-carrier protein] reductase / trans-2-enoyl-CoA reductase: 127087098.
Step 5: Butyryl-[acp] + Malonyl-[acyl-carrier protein] <=> 3-Oxohexanoyl-[acp]. Butyryl-[acp] + Malonyl-[acyl-carrier protein] <=> 3-Oxohexanoyl-[acp] + CO2 + Acyl-carrier protein (R04952, EC 2.3.1.179). Catalysed by 3-oxoacyl-[acyl-carrier-protein] synthase II: 127082303, 127091926, 127093331, 127096197, 127100607, 127107477, 127114876, 127122323, 127122564, 127135997, 127138706.
Step 6: 3-Oxohexanoyl-[acp] <=> (3R)-3-Hydroxyhexanoyl-[acyl-carrier protein]. (3R)-3-Hydroxyhexanoyl-[acyl-carrier protein] + NADP+ <=> 3-Oxohexanoyl-[acp] + NADPH + H+ (R04953, EC 1.1.1.100). Catalysed by 3-oxoacyl-[acyl-carrier protein] reductase: 127083079, 127126177, 127126179.
Step 7: (3R)-3-Hydroxyhexanoyl-[acyl-carrier protein] <=> trans-Hex-2-enoyl-[acp]. (3R)-3-Hydroxyhexanoyl-[acyl-carrier protein] <=> trans-Hex-2-enoyl-[acp] + H2O (R04954, EC 4.2.1.59). Catalysed by 3-hydroxyacyl-[acyl-carrier-protein] dehydratase: 127105735.
Step 8: trans-Hex-2-enoyl-[acp] <=> Hexanoyl-[acp]. Hexanoyl-[acp] + NAD+ <=> trans-Hex-2-enoyl-[acp] + NADH + H+ (R04955, EC 1.3.1.9). Catalysed by enoyl-[acyl-carrier protein] reductase I: 127101624, 127103518, 127127812. Alternatively: Hexanoyl-[acp] + NADP+ <=> trans-Hex-2-enoyl-[acp] + NADPH + H+ (R04956, EC 1.3.1.10, 1.3.1.-). Catalysed by enoyl-[acyl-carrier protein] reductase I: 127101624, 127103518, 127127812; mitochondrial enoyl-[acyl-carrier protein] reductase / trans-2-enoyl-CoA reductase: 127087098.
Step 9: Hexanoyl-[acp] + Malonyl-[acyl-carrier protein] <=> 3-Oxooctanoyl-[acp]. Hexanoyl-[acp] + Malonyl-[acyl-carrier protein] <=> 3-Oxooctanoyl-[acp] + CO2 + Acyl-carrier protein (R04957, EC 2.3.1.179). Catalysed by 3-oxoacyl-[acyl-carrier-protein] synthase II: 127082303, 127091926, 127093331, 127096197, 127100607, 127107477, 127114876, 127122323, 127122564, 127135997, 127138706.
Step 10: 3-Oxooctanoyl-[acp] <=> (3R)-3-Hydroxyoctanoyl-[acyl-carrier protein]. (3R)-3-Hydroxyoctanoyl-[acyl-carrier protein] + NADP+ <=> 3-Oxooctanoyl-[acp] + NADPH + H+ (R04536, EC 1.1.1.100). Catalysed by 3-oxoacyl-[acyl-carrier protein] reductase: 127083079, 127126177, 127126179.
Step 11: (3R)-3-Hydroxyoctanoyl-[acyl-carrier protein] <=> trans-Oct-2-enoyl-[acp]. (3R)-3-Hydroxyoctanoyl-[acyl-carrier protein] <=> trans-Oct-2-enoyl-[acp] + H2O (R04537, EC 4.2.1.59). Catalysed by 3-hydroxyacyl-[acyl-carrier-protein] dehydratase: 127105735.
Step 12: trans-Oct-2-enoyl-[acp] <=> Octanoyl-[acp]. Octanoyl-[acp] + NAD+ <=> trans-Oct-2-enoyl-[acp] + NADH + H+ (R04958, EC 1.3.1.9). Catalysed by enoyl-[acyl-carrier protein] reductase I: 127101624, 127103518, 127127812. Alternatively: Octanoyl-[acp] + NADP+ <=> trans-Oct-2-enoyl-[acp] + NADPH + H+ (R04959, EC 1.3.1.10, 1.3.1.-). Catalysed by enoyl-[acyl-carrier protein] reductase I: 127101624, 127103518, 127127812; mitochondrial enoyl-[acyl-carrier protein] reductase / trans-2-enoyl-CoA reductase: 127087098.
Step 13: Octanoyl-[acp] + Malonyl-[acyl-carrier protein] <=> 3-Oxodecanoyl-[acp]. Octanoyl-[acp] + Malonyl-[acyl-carrier protein] <=> 3-Oxodecanoyl-[acp] + CO2 + Acyl-carrier protein (R04960, EC 2.3.1.179). Catalysed by 3-oxoacyl-[acyl-carrier-protein] synthase II: 127082303, 127091926, 127093331, 127096197, 127100607, 127107477, 127114876, 127122323, 127122564, 127135997, 127138706.
Step 14: 3-Oxodecanoyl-[acp] <=> (3R)-3-Hydroxydecanoyl-[acyl-carrier protein]. (3R)-3-Hydroxydecanoyl-[acyl-carrier protein] + NADP+ <=> 3-Oxodecanoyl-[acp] + NADPH (R04534, EC 1.1.1.100). Catalysed by 3-oxoacyl-[acyl-carrier protein] reductase: 127083079, 127126177, 127126179.
Step 15: (3R)-3-Hydroxydecanoyl-[acyl-carrier protein] <=> trans-Dec-2-enoyl-[acp]. (3R)-3-Hydroxydecanoyl-[acyl-carrier protein] <=> trans-Dec-2-enoyl-[acp] + H2O (R04535, EC 4.2.1.59). Catalysed by 3-hydroxyacyl-[acyl-carrier-protein] dehydratase: 127105735.
Step 16: trans-Dec-2-enoyl-[acp] <=> Decanoyl-[acp]. Decanoyl-[acp] + NAD+ <=> trans-Dec-2-enoyl-[acp] + NADH + H+ (R04961, EC 1.3.1.9). Catalysed by enoyl-[acyl-carrier protein] reductase I: 127101624, 127103518, 127127812. Alternatively: Decanoyl-[acp] + NADP+ <=> trans-Dec-2-enoyl-[acp] + NADPH + H+ (R04962, EC 1.3.1.10, 1.3.1.-). Catalysed by enoyl-[acyl-carrier protein] reductase I: 127101624, 127103518, 127127812; mitochondrial enoyl-[acyl-carrier protein] reductase / trans-2-enoyl-CoA reductase: 127087098.
Step 17: Decanoyl-[acp] + Malonyl-[acyl-carrier protein] <=> 3-Oxododecanoyl-[acp]. Decanoyl-[acp] + Malonyl-[acyl-carrier protein] <=> 3-Oxododecanoyl-[acp] + CO2 + Acyl-carrier protein (R04963, EC 2.3.1.179). Catalysed by 3-oxoacyl-[acyl-carrier-protein] synthase II: 127082303, 127091926, 127093331, 127096197, 127100607, 127107477, 127114876, 127122323, 127122564, 127135997, 127138706.
Step 18: 3-Oxododecanoyl-[acp] <=> (3R)-3-Hydroxydodecanoyl-[acyl-carrier protein]. (3R)-3-Hydroxydodecanoyl-[acyl-carrier protein] + NADP+ <=> 3-Oxododecanoyl-[acp] + NADPH + H+ (R04964, EC 1.1.1.100). Catalysed by 3-oxoacyl-[acyl-carrier protein] reductase: 127083079, 127126177, 127126179.
Step 19: (3R)-3-Hydroxydodecanoyl-[acyl-carrier protein] <=> trans-Dodec-2-enoyl-[acp]. (3R)-3-Hydroxydodecanoyl-[acyl-carrier protein] <=> trans-Dodec-2-enoyl-[acp] + H2O (R04965, EC 4.2.1.59). Catalysed by 3-hydroxyacyl-[acyl-carrier-protein] dehydratase: 127105735.
Step 20: trans-Dodec-2-enoyl-[acp] <=> Dodecanoyl-[acyl-carrier protein]. Dodecanoyl-[acyl-carrier protein] + NAD+ <=> trans-Dodec-2-enoyl-[acp] + NADH + H+ (R04724, EC 1.3.1.9). Catalysed by enoyl-[acyl-carrier protein] reductase I: 127101624, 127103518, 127127812. Alternatively: Dodecanoyl-[acyl-carrier protein] + NADP+ <=> trans-Dodec-2-enoyl-[acp] + NADPH + H+ (R04725, EC 1.3.1.10, 1.3.1.-). Catalysed by enoyl-[acyl-carrier protein] reductase I: 127101624, 127103518, 127127812; mitochondrial enoyl-[acyl-carrier protein] reductase / trans-2-enoyl-CoA reductase: 127087098.
Step 21: Dodecanoyl-[acyl-carrier protein] + Malonyl-[acyl-carrier protein] <=> 3-Oxotetradecanoyl-[acp]. Dodecanoyl-[acyl-carrier protein] + Malonyl-[acyl-carrier protein] <=> 3-Oxotetradecanoyl-[acp] + CO2 + Acyl-carrier protein (R04726, EC 2.3.1.179). Catalysed by 3-oxoacyl-[acyl-carrier-protein] synthase II: 127082303, 127091926, 127093331, 127096197, 127100607, 127107477, 127114876, 127122323, 127122564, 127135997, 127138706.
Step 22: 3-Oxotetradecanoyl-[acp] <=> (3R)-3-Hydroxytetradecanoyl-[acyl-carrier protein]. (3R)-3-Hydroxytetradecanoyl-[acyl-carrier protein] + NADP+ <=> 3-Oxotetradecanoyl-[acp] + NADPH + H+ (R04566, EC 1.1.1.100). Catalysed by 3-oxoacyl-[acyl-carrier protein] reductase: 127083079, 127126177, 127126179.
Step 23: (3R)-3-Hydroxytetradecanoyl-[acyl-carrier protein] <=> trans-Tetradec-2-enoyl-[acp]. (3R)-3-Hydroxytetradecanoyl-[acyl-carrier protein] <=> trans-Tetradec-2-enoyl-[acp] + H2O (R04568, EC 4.2.1.59). Catalysed by 3-hydroxyacyl-[acyl-carrier-protein] dehydratase: 127105735.
Step 24: trans-Tetradec-2-enoyl-[acp] <=> Tetradecanoyl-[acp]. Tetradecanoyl-[acp] + NAD+ <=> trans-Tetradec-2-enoyl-[acp] + NADH + H+ (R04966, EC 1.3.1.9). Catalysed by enoyl-[acyl-carrier protein] reductase I: 127101624, 127103518, 127127812. Alternatively: Tetradecanoyl-[acp] + NADP+ <=> trans-Tetradec-2-enoyl-[acp] + NADPH + H+ (R04967, EC 1.3.1.10, 1.3.1.-). Catalysed by enoyl-[acyl-carrier protein] reductase I: 127101624, 127103518, 127127812; mitochondrial enoyl-[acyl-carrier protein] reductase / trans-2-enoyl-CoA reductase: 127087098.
Step 25: Tetradecanoyl-[acp] + Malonyl-[acyl-carrier protein] <=> 3-Oxohexadecanoyl-[acp]. Tetradecanoyl-[acp] + Malonyl-[acyl-carrier protein] <=> 3-Oxohexadecanoyl-[acp] + CO2 + Acyl-carrier protein (R04968, EC 2.3.1.179). Catalysed by 3-oxoacyl-[acyl-carrier-protein] synthase II: 127082303, 127091926, 127093331, 127096197, 127100607, 127107477, 127114876, 127122323, 127122564, 127135997, 127138706.
Step 26: 3-Oxohexadecanoyl-[acp] <=> (3R)-3-Hydroxypalmitoyl-[acyl-carrier protein]. (3R)-3-Hydroxypalmitoyl-[acyl-carrier protein] + NADP+ <=> 3-Oxohexadecanoyl-[acp] + NADPH + H+ (R04543, EC 1.1.1.100). Catalysed by 3-oxoacyl-[acyl-carrier protein] reductase: 127083079, 127126177, 127126179.
Step 27: (3R)-3-Hydroxypalmitoyl-[acyl-carrier protein] <=> trans-Hexadec-2-enoyl-[acp]. (3R)-3-Hydroxypalmitoyl-[acyl-carrier protein] <=> trans-Hexadec-2-enoyl-[acp] + H2O (R04544, EC 4.2.1.59). Catalysed by 3-hydroxyacyl-[acyl-carrier-protein] dehydratase: 127105735.
Step 28: trans-Hexadec-2-enoyl-[acp] <=> Hexadecanoyl-[acp]. Hexadecanoyl-[acp] + NAD+ <=> trans-Hexadec-2-enoyl-[acp] + NADH + H+ (R04969, EC 1.3.1.9). Catalysed by enoyl-[acyl-carrier protein] reductase I: 127101624, 127103518, 127127812. Alternatively: Hexadecanoyl-[acp] + NADP+ <=> trans-Hexadec-2-enoyl-[acp] + NADPH + H+ (R04970, EC 1.3.1.10, 1.3.1.-). Catalysed by enoyl-[acyl-carrier protein] reductase I: 127101624, 127103518, 127127812; mitochondrial enoyl-[acyl-carrier protein] reductase / trans-2-enoyl-CoA reductase: 127087098.

## Reaction sequence 2
Step 1: Palmitoyl-CoA <=> trans-Hexadec-2-enoyl-CoA. Palmitoyl-CoA + FAD <=> trans-Hexadec-2-enoyl-CoA + FADH2 (R01279, EC 1.3.3.6, 1.3.8.7). Catalysed by acyl-CoA oxidase: 127074199, 127101190, 127108386, 127120594, 127127446; acyl-CoA dehydrogenase: 127073387.
Step 2: trans-Hexadec-2-enoyl-CoA <=> (S)-3-Hydroxyhexadecanoyl-CoA. (S)-3-Hydroxyhexadecanoyl-CoA <=> trans-Hexadec-2-enoyl-CoA + H2O (R04738, EC 4.2.1.17). Catalysed by enoyl-CoA hydratase: 127073179; enoyl-CoA hydratase/3-hydroxyacyl-CoA dehydrogenase: 127073182, 127073286, 127116760.
Step 3: (S)-3-Hydroxyhexadecanoyl-CoA <=> 3-Oxopalmitoyl-CoA. (S)-3-Hydroxyhexadecanoyl-CoA + NAD+ <=> 3-Oxopalmitoyl-CoA + NADH + H+ (R04737, EC 1.1.1.211, 1.1.1.35). Catalysed by enoyl-CoA hydratase/3-hydroxyacyl-CoA dehydrogenase: 127073182, 127073286, 127116760.
Step 4: 3-Oxopalmitoyl-CoA <=> Tetradecanoyl-CoA + Acetyl-CoA. Tetradecanoyl-CoA + Acetyl-CoA <=> CoA + 3-Oxopalmitoyl-CoA (R03991, EC 2.3.1.16). Catalysed by acetyl-CoA acyltransferase 1: 127092337, 127101654.
Step 5: Tetradecanoyl-CoA <=> trans-Tetradec-2-enoyl-CoA. Tetradecanoyl-CoA + FAD <=> trans-Tetradec-2-enoyl-CoA + FADH2 (R03990, EC 1.3.3.6, 1.3.8.7). Catalysed by acyl-CoA oxidase: 127074199, 127101190, 127108386, 127120594, 127127446; acyl-CoA dehydrogenase: 127073387.
Step 6: trans-Tetradec-2-enoyl-CoA <=> (S)-3-Hydroxytetradecanoyl-CoA. (S)-3-Hydroxytetradecanoyl-CoA <=> trans-Tetradec-2-enoyl-CoA + H2O (R04740, EC 4.2.1.17). Catalysed by enoyl-CoA hydratase: 127073179; enoyl-CoA hydratase/3-hydroxyacyl-CoA dehydrogenase: 127073182, 127073286, 127116760.
Step 7: (S)-3-Hydroxytetradecanoyl-CoA <=> 3-Oxotetradecanoyl-CoA. (S)-3-Hydroxytetradecanoyl-CoA + NAD+ <=> 3-Oxotetradecanoyl-CoA + NADH (R04739, EC 1.1.1.211, 1.1.1.35). Catalysed by enoyl-CoA hydratase/3-hydroxyacyl-CoA dehydrogenase: 127073182, 127073286, 127116760.
Step 8: 3-Oxotetradecanoyl-CoA <=> Lauroyl-CoA + Acetyl-CoA. Lauroyl-CoA + Acetyl-CoA <=> CoA + 3-Oxotetradecanoyl-CoA (R03858, EC 2.3.1.16). Catalysed by acetyl-CoA acyltransferase 1: 127092337, 127101654.
Step 9: Lauroyl-CoA <=> 2-trans-Dodecenoyl-CoA. Lauroyl-CoA + FAD <=> 2-trans-Dodecenoyl-CoA + FADH2 (R03857, EC 1.3.3.6, 1.3.8.7). Catalysed by acyl-CoA oxidase: 127074199, 127101190, 127108386, 127120594, 127127446; acyl-CoA dehydrogenase: 127073387.
Step 10: 2-trans-Dodecenoyl-CoA <=> (S)-3-Hydroxydodecanoyl-CoA. (S)-3-Hydroxydodecanoyl-CoA <=> 2-trans-Dodecenoyl-CoA + H2O (R04170, EC 4.2.1.17). Catalysed by enoyl-CoA hydratase: 127073179; enoyl-CoA hydratase/3-hydroxyacyl-CoA dehydrogenase: 127073182, 127073286, 127116760.
Step 11: (S)-3-Hydroxydodecanoyl-CoA <=> 3-Oxododecanoyl-CoA. (S)-3-Hydroxydodecanoyl-CoA + NAD+ <=> 3-Oxododecanoyl-CoA + NADH + H+ (R04741, EC 1.1.1.211, 1.1.1.35). Catalysed by enoyl-CoA hydratase/3-hydroxyacyl-CoA dehydrogenase: 127073182, 127073286, 127116760.
Step 12: 3-Oxododecanoyl-CoA <=> Decanoyl-CoA + Acetyl-CoA. Decanoyl-CoA + Acetyl-CoA <=> CoA + 3-Oxododecanoyl-CoA (R04742, EC 2.3.1.16). Catalysed by acetyl-CoA acyltransferase 1: 127092337, 127101654.
Step 13: Decanoyl-CoA <=> trans-Dec-2-enoyl-CoA. Decanoyl-CoA + FAD <=> trans-Dec-2-enoyl-CoA + FADH2 (R04754, EC 1.3.3.6, 1.3.8.7). Catalysed by acyl-CoA oxidase: 127074199, 127101190, 127108386, 127120594, 127127446; acyl-CoA dehydrogenase: 127073387.
Step 14: trans-Dec-2-enoyl-CoA <=> (S)-Hydroxydecanoyl-CoA. (S)-Hydroxydecanoyl-CoA <=> trans-Dec-2-enoyl-CoA + H2O (R04744, EC 4.2.1.17). Catalysed by enoyl-CoA hydratase: 127073179; enoyl-CoA hydratase/3-hydroxyacyl-CoA dehydrogenase: 127073182, 127073286, 127116760.
Step 15: (S)-Hydroxydecanoyl-CoA <=> 3-Oxodecanoyl-CoA. (S)-Hydroxydecanoyl-CoA + NAD+ <=> 3-Oxodecanoyl-CoA + NADH + H+ (R04743, EC 1.1.1.211, 1.1.1.35). Catalysed by enoyl-CoA hydratase/3-hydroxyacyl-CoA dehydrogenase: 127073182, 127073286, 127116760.
Step 16: 3-Oxodecanoyl-CoA <=> Octanoyl-CoA + Acetyl-CoA. Octanoyl-CoA + Acetyl-CoA <=> CoA + 3-Oxodecanoyl-CoA (R03778, EC 2.3.1.16). Catalysed by acetyl-CoA acyltransferase 1: 127092337, 127101654.
Step 17: Octanoyl-CoA <=> trans-Oct-2-enoyl-CoA. Octanoyl-CoA + FAD <=> trans-Oct-2-enoyl-CoA + FADH2 (R03777, EC 1.3.3.6, 1.3.8.7). Catalysed by acyl-CoA oxidase: 127074199, 127101190, 127108386, 127120594, 127127446; acyl-CoA dehydrogenase: 127073387.
Step 18: trans-Oct-2-enoyl-CoA <=> (S)-3-Hydroxyoctanoyl-CoA. (S)-3-Hydroxyoctanoyl-CoA <=> trans-Oct-2-enoyl-CoA + H2O (R04746, EC 4.2.1.17). Catalysed by enoyl-CoA hydratase: 127073179; enoyl-CoA hydratase/3-hydroxyacyl-CoA dehydrogenase: 127073182, 127073286, 127116760.
Step 19: (S)-3-Hydroxyoctanoyl-CoA <=> 3-Oxooctanoyl-CoA. (S)-3-Hydroxyoctanoyl-CoA + NAD+ <=> 3-Oxooctanoyl-CoA + NADH + H+ (R04745, EC 1.1.1.211, 1.1.1.35). Catalysed by enoyl-CoA hydratase/3-hydroxyacyl-CoA dehydrogenase: 127073182, 127073286, 127116760.
Step 20: 3-Oxooctanoyl-CoA <=> Hexanoyl-CoA + Acetyl-CoA. Hexanoyl-CoA + Acetyl-CoA <=> CoA + 3-Oxooctanoyl-CoA (R04747, EC 2.3.1.16). Catalysed by acetyl-CoA acyltransferase 1: 127092337, 127101654.
Step 21: Hexanoyl-CoA <=> trans-Hex-2-enoyl-CoA. Hexanoyl-CoA + FAD <=> trans-Hex-2-enoyl-CoA + FADH2 (R04751, EC 1.3.3.6, 1.3.8.7). Catalysed by acyl-CoA oxidase: 127074199, 127101190, 127108386, 127120594, 127127446; acyl-CoA dehydrogenase: 127073387.
Step 22: trans-Hex-2-enoyl-CoA <=> (S)-Hydroxyhexanoyl-CoA. (S)-Hydroxyhexanoyl-CoA <=> trans-Hex-2-enoyl-CoA + H2O (R04749, EC 4.2.1.17). Catalysed by enoyl-CoA hydratase: 127073179; enoyl-CoA hydratase/3-hydroxyacyl-CoA dehydrogenase: 127073182, 127073286, 127116760.
Step 23: (S)-Hydroxyhexanoyl-CoA <=> 3-Oxohexanoyl-CoA. (S)-Hydroxyhexanoyl-CoA + NAD+ <=> 3-Oxohexanoyl-CoA + NADH + H+ (R04748, EC 1.1.1.211, 1.1.1.35). Catalysed by enoyl-CoA hydratase/3-hydroxyacyl-CoA dehydrogenase: 127073182, 127073286, 127116760.
Step 24: 3-Oxohexanoyl-CoA <=> Butanoyl-CoA + Acetyl-CoA. Acetyl-CoA + Butanoyl-CoA <=> CoA + 3-Oxohexanoyl-CoA (R01177, EC 2.3.1.16, 2.3.1.9). Catalysed by acetyl-CoA C-acetyltransferase: 127117482, 127138281; acetyl-CoA acyltransferase 1: 127092337, 127101654.
Step 25: Butanoyl-CoA <=> Crotonoyl-CoA. Butanoyl-CoA + FAD <=> FADH2 + Crotonoyl-CoA (R01175, EC 1.3.3.6, 1.3.8.7). Catalysed by acyl-CoA oxidase: 127074199, 127101190, 127108386, 127120594, 127127446; acyl-CoA dehydrogenase: 127073387.
Step 26: Crotonoyl-CoA <=> (S)-3-Hydroxybutanoyl-CoA. (S)-3-Hydroxybutanoyl-CoA <=> Crotonoyl-CoA + H2O (R03026, EC 4.2.1.17). Catalysed by enoyl-CoA hydratase: 127073179; enoyl-CoA hydratase/3-hydroxyacyl-CoA dehydrogenase: 127073182, 127073286, 127116760.
Step 27: (S)-3-Hydroxybutanoyl-CoA <=> Acetoacetyl-CoA. (S)-3-Hydroxybutanoyl-CoA + NAD+ <=> Acetoacetyl-CoA + NADH + H+ (R01975, EC 1.1.1.35). Catalysed by enoyl-CoA hydratase/3-hydroxyacyl-CoA dehydrogenase: 127073182, 127073286, 127116760.
Step 28: Acetoacetyl-CoA <=> Acetyl-CoA. 2 Acetyl-CoA <=> CoA + Acetoacetyl-CoA (R00238, EC 2.3.1.16, 2.3.1.9). Catalysed by acetyl-CoA C-acetyltransferase: 127117482, 127138281; acetyl-CoA acyltransferase 1: 127092337, 127101654.

## Reaction sequence 3 (genes listed for only part of it)
Step 1: (S)-2,3-Epoxysqualene <=> Cycloartenol (R03200, EC 5.4.99.8). Catalysed by cycloartenol synthase: 127091364, 127118494, 127118505, 127122750, 127123669, 127129959.
Step 2: Cycloartenol <=> 24-Methylidenecycloartanol. Cycloartenol + S-Adenosyl-L-methionine <=> 24-Methylidenecycloartanol + S-Adenosyl-L-homocysteine (R07481, EC 2.1.1.41). Catalysed by sterol 24-C-methyltransferase: 127085609.
Step 3: 24-Methylidenecycloartanol <=> 3beta-Hydroxy-4beta,14alpha-dimethyl-9beta,19-cyclo-5alpha-ergost-24(24(1))-en-4alpha-carboxylate. 24-Methylidenecycloartanol + 6 Ferrocytochrome b5 + 3 Oxygen + 6 H+ <=> 3beta-Hydroxy-4beta,14alpha-dimethyl-9beta,19-cyclo-5alpha-ergost-24(24(1))-en-4alpha-carboxylate + 6 Ferricytochrome b5 + 4 H2O (R12377, EC 1.14.18.10). Catalysed by plant 4,4-dimethylsterol C-4alpha-methyl-monooxygenase: 127074119, 127127223, 127130959.
Step 4: 3beta-Hydroxy-4beta,14alpha-dimethyl-9beta,19-cyclo-5alpha-ergost-24(24(1))-en-4alpha-carboxylate <=> Cycloeucalenone. 3beta-Hydroxy-4beta,14alpha-dimethyl-9beta,19-cyclo-5alpha-ergost-24(24(1))-en-4alpha-carboxylate + NAD+ <=> Cycloeucalenone + NADH + CO2 + H+ (R12371, EC 1.1.1.418). Catalysed by plant 3beta-hydroxysteroid-4alpha-carboxylate 3-dehydrogenase: 127087836, 127100543.
Step 5: Cycloeucalenone <=> Cycloeucalenol. Reaction R12399. No gene is listed for this step.
Step 6: Cycloeucalenol <=> Obtusifoliol (R03775, EC 5.5.1.9). Catalysed by cycloeucalenol cycloisomerase: 127084734.
Step 7: Obtusifoliol <=> 4alpha-Methyl-5alpha-ergosta-8,14,24(28)-trien-3beta-ol. Obtusifoliol + 3 [Reduced NADPH---hemoprotein reductase] + 3 Oxygen <=> 4alpha-Methyl-5alpha-ergosta-8,14,24(28)-trien-3beta-ol + Formate + 3 [Oxidized NADPH---hemoprotein reductase] + 4 H2O (R05731, EC 1.14.14.154). Catalysed by sterol 14alpha-demethylase: 127076752.
Step 8: 4alpha-Methyl-5alpha-ergosta-8,14,24(28)-trien-3beta-ol <=> 4alpha-Methylfecosterol. 4alpha-Methyl-5alpha-ergosta-8,14,24(28)-trien-3beta-ol + NADPH + H+ <=> 4alpha-Methylfecosterol + NADP+ (R07483, EC 1.3.1.70). Catalysed by Delta14-sterol reductase: 127091138.
Step 9: 4alpha-Methylfecosterol <=> 24-Methylenelophenol (R07484, EC 5.3.3.5). Catalysed by cholestenol Delta-isomerase: 127085889, 127087415, 127115885.
Step 10: 24-Methylenelophenol <=> 24-Ethylidenelophenol. S-Adenosyl-L-methionine + 24-Methylenelophenol <=> S-Adenosyl-L-homocysteine + 24-Ethylidenelophenol (R05776, EC 2.1.1.143). Catalysed by 24-methylenesterol C-methyltransferase: 127080283.
Step 11: 24-Ethylidenelophenol <=> 4alpha-Carboxy-stigmasta-7,24(24(1))-dien-3beta-ol. 24-Ethylidenelophenol + 6 Ferrocytochrome b5 + 3 Oxygen + 6 H+ <=> 4alpha-Carboxy-stigmasta-7,24(24(1))-dien-3beta-ol + 6 Ferricytochrome b5 + 4 H2O (R12379, EC 1.14.18.11). Catalysed by plant 4alpha-monomethylsterol monooxygenase: 127119377.
Step 12: 4alpha-Carboxy-stigmasta-7,24(24(1))-dien-3beta-ol <=> Avenastenone. 4alpha-Carboxy-stigmasta-7,24(24(1))-dien-3beta-ol + NAD+ <=> Avenastenone + NADH + CO2 + H+ (R12376, EC 1.1.1.418). Catalysed by plant 3beta-hydroxysteroid-4alpha-carboxylate 3-dehydrogenase: 127087836, 127100543.
Step 13: Avenastenone <=> Delta7-Avenasterol. Reaction R12401. No gene is listed for this step.
Step 14: Delta7-Avenasterol <=> 5-Dehydroavenasterol. Delta7-Avenasterol + 2 Ferrocytochrome b5 + Oxygen + 2 H+ <=> 5-Dehydroavenasterol + 2 Ferricytochrome b5 + 2 H2O (R07486, EC 1.14.19.20). Catalysed by Delta7-sterol 5-desaturase: 127123440.
Step 15: 5-Dehydroavenasterol <=> Isofucosterol (R07487, EC 1.3.1.21). Catalysed by 7-dehydrocholesterol reductase: 127107144.
Step 16: Isofucosterol <=> beta-Sitosterol. Isofucosterol + NADPH + H+ <=> beta-Sitosterol + NADP+ (R07488, EC 1.3.1.-). Catalysed by Delta24-sterol reductase: 127102416.
Step 17: From the product of step 9: 24-Methylenelophenol <=> 3beta-Hydroxyergosta-7,24(24(1))-dien-4alpha-carboxylate. 24-Methylenelophenol + 6 Ferrocytochrome b5 + 3 Oxygen + 6 H+ <=> 3beta-Hydroxyergosta-7,24(24(1))-dien-4alpha-carboxylate + 6 Ferricytochrome b5 + 4 H2O (R12378, EC 1.14.18.11). Catalysed by plant 4alpha-monomethylsterol monooxygenase: 127119377.
Step 18: 3beta-Hydroxyergosta-7,24(24(1))-dien-4alpha-carboxylate <=> Episterone. 3beta-Hydroxyergosta-7,24(24(1))-dien-4alpha-carboxylate + NAD+ <=> Episterone + NADH + CO2 + H+ (R12375, EC 1.1.1.418). Catalysed by plant 3beta-hydroxysteroid-4alpha-carboxylate 3-dehydrogenase: 127087836, 127100543.
Step 19: Episterone <=> Episterol. Reaction R12400. No gene is listed for this step.
Step 20: Episterol <=> 5-Dehydroepisterol. Episterol + 2 Ferrocytochrome b5 + Oxygen + 2 H+ <=> 5-Dehydroepisterol + 2 Ferricytochrome b5 + 2 H2O (R07491, EC 1.14.19.20). Catalysed by Delta7-sterol 5-desaturase: 127123440.
Step 21: 5-Dehydroepisterol <=> 24-Methylenecholesterol (R07492, EC 1.3.1.21). Catalysed by 7-dehydrocholesterol reductase: 127107144.
Step 22: 24-Methylenecholesterol <=> Campesterol. 24-Methylenecholesterol + NADPH + H+ <=> Campesterol + NADP+ (R07493, EC 1.3.1.-). Catalysed by Delta24-sterol reductase: 127102416.

## Reaction sequence 4 (genes listed for only part of it)
Step 1: (9Z,12Z,15Z)-Octadecatrienoic acid <=> 13(S)-HPOT. (9Z,12Z,15Z)-Octadecatrienoic acid + Oxygen <=> 13(S)-HPOT (R07869, EC 1.13.11.12). Catalysed by lipoxygenase: 127076264, 127076582, 127083526, 127083527, 127083530, 127108278, 127108363.
Step 2: 13(S)-HPOT <=> (9Z,15Z)-(13S)-12,13-Epoxyoctadeca-9,11,15-trienoic acid. 13(S)-HPOT <=> (9Z,15Z)-(13S)-12,13-Epoxyoctadeca-9,11,15-trienoic acid + H2O (R07863, EC 4.2.1.92). Catalysed by hydroperoxide dehydratase: 127082891, 127087073, 127091252, 127093884, 127101259, 127115067.
Step 3: (9Z,15Z)-(13S)-12,13-Epoxyoctadeca-9,11,15-trienoic acid <=> (9S,13S,15Z)-12-Oxophyto-10,15-dienoate (R03402, EC 5.3.99.6). Catalysed by allene oxide cyclase: 127095469, 127119150, 127128378, 127128380.
Step 4: (9S,13S,15Z)-12-Oxophyto-10,15-dienoate <=> (9S,13S,15Z)-12-Oxo-10,11-dihydrophyto-15-enoate. (9S,13S,15Z)-12-Oxo-10,11-dihydrophyto-15-enoate + NADP+ <=> (9S,13S,15Z)-12-Oxophyto-10,15-dienoate + NADPH + H+ (R03401, EC 1.3.1.42). Catalysed by 12-oxophytodienoic acid reductase: 127087691, 127098046, 127120933, 127120934, 127120935, 127120937, 127120938, 127120939, 127120940, 127121590, 127138677.
Step 5: (9S,13S,15Z)-12-Oxo-10,11-dihydrophyto-15-enoate <=> OPC8-CoA. ATP + (9S,13S,15Z)-12-Oxo-10,11-dihydrophyto-15-enoate + CoA <=> AMP + Diphosphate + OPC8-CoA (R07887, EC 6.2.1.-). Catalysed by OPC-8:0 CoA ligase 1: 127075686, 127091019, 127091569, 127091570.
Step 6: OPC8-CoA <=> trans-2-Enoyl-OPC8-CoA. OPC8-CoA + FAD <=> trans-2-Enoyl-OPC8-CoA + FADH2 (R07888, EC 1.3.3.6). Catalysed by acyl-CoA oxidase: 127074199, 127101190, 127108386, 127120594, 127127446.
Step 7: trans-2-Enoyl-OPC8-CoA => 3-Oxo-OPC8-CoA. 3-Hydroxy-OPC8-CoA <=> trans-2-Enoyl-OPC8-CoA + H2O (R07889, EC 4.2.1.17). Catalysed by enoyl-CoA hydratase/3-hydroxyacyl-CoA dehydrogenase: 127073182, 127073286, 127116760. Alternatively: 3-Hydroxy-OPC8-CoA + NAD+ <=> 3-Oxo-OPC8-CoA + NADH + H+ (R07890, EC 1.1.1.211, 1.1.1.35). Catalysed by enoyl-CoA hydratase/3-hydroxyacyl-CoA dehydrogenase: 127073182, 127073286, 127116760.
Step 8: 3-Oxo-OPC8-CoA <=> OPC6-CoA. OPC6-CoA + Acetyl-CoA <=> CoA + 3-Oxo-OPC8-CoA (R07891, EC 2.3.1.16). Catalysed by acetyl-CoA acyltransferase 1: 127092337, 127101654.
Step 9: OPC6-CoA <=> trans-2-Enoyl-OPC6-CoA. OPC6-CoA + FAD <=> trans-2-Enoyl-OPC6-CoA + FADH2 (R07892, EC 1.3.3.6). Catalysed by acyl-CoA oxidase: 127074199, 127101190, 127108386, 127120594, 127127446.
Step 10: trans-2-Enoyl-OPC6-CoA => 3-Oxo-OPC6-CoA. 3-Hydroxy-OPC6-CoA <=> trans-2-Enoyl-OPC6-CoA + H2O (R07893, EC 4.2.1.17). Catalysed by enoyl-CoA hydratase/3-hydroxyacyl-CoA dehydrogenase: 127073182, 127073286, 127116760. Alternatively: 3-Hydroxy-OPC6-CoA + NAD+ <=> 3-Oxo-OPC6-CoA + NADH + H+ (R07894, EC 1.1.1.211, 1.1.1.35). Catalysed by enoyl-CoA hydratase/3-hydroxyacyl-CoA dehydrogenase: 127073182, 127073286, 127116760.
Step 11: 3-Oxo-OPC6-CoA <=> OPC4-CoA. OPC4-CoA + Acetyl-CoA <=> CoA + 3-Oxo-OPC6-CoA (R07895, EC 2.3.1.16). Catalysed by acetyl-CoA acyltransferase 1: 127092337, 127101654.
Step 12: OPC4-CoA <=> trans-2-Enoyl-OPC4-CoA. OPC4-CoA + FAD <=> trans-2-Enoyl-OPC4-CoA + FADH2 (R07896, EC 1.3.3.6). Catalysed by acyl-CoA oxidase: 127074199, 127101190, 127108386, 127120594, 127127446.
Step 13: trans-2-Enoyl-OPC4-CoA => 3-Oxo-OPC4-CoA. 3-Hydroxy-OPC4-CoA <=> trans-2-Enoyl-OPC4-CoA + H2O (R07897, EC 4.2.1.17). Catalysed by enoyl-CoA hydratase/3-hydroxyacyl-CoA dehydrogenase: 127073182, 127073286, 127116760. Alternatively: 3-Hydroxy-OPC4-CoA + NAD+ <=> 3-Oxo-OPC4-CoA + NADH + H+ (R07898, EC 1.1.1.211, 1.1.1.35). Catalysed by enoyl-CoA hydratase/3-hydroxyacyl-CoA dehydrogenase: 127073182, 127073286, 127116760.
Step 14: 3-Oxo-OPC4-CoA <=> (+)-7-Isojasmonic acid CoA. (+)-7-Isojasmonic acid CoA + Acetyl-CoA <=> CoA + 3-Oxo-OPC4-CoA (R07899, EC 2.3.1.16). Catalysed by acetyl-CoA acyltransferase 1: 127092337, 127101654.
Step 15: (+)-7-Isojasmonic acid CoA <=> (+)-7-Isojasmonic acid. Reaction R07902. No gene is listed for this step.

## Reaction sequence 5
Step 1: Dolichyl phosphate <=> N-Acetyl-D-glucosaminyldiphosphodolichol. UDP-N-acetyl-alpha-D-glucosamine + Dolichyl phosphate <=> UMP + N-Acetyl-D-glucosaminyldiphosphodolichol (R05969, EC 2.7.8.15). Catalysed by UDP-N-acetylglucosamine--dolichyl-phosphate N-acetylglucosaminephosphotransferase: 127091617.
Step 2: N-Acetyl-D-glucosaminyldiphosphodolichol <=> N,N'-Chitobiosyldiphosphodolichol. UDP-N-acetyl-D-glucosamine + N-Acetyl-D-glucosaminyldiphosphodolichol <=> UDP + N,N'-Chitobiosyldiphosphodolichol (R05970, EC 2.4.1.141). Catalysed by beta-1,4-N-acetylglucosaminyltransferase: 127084522, 127105098; beta-1,4-N-acetylglucosaminyltransferase: 127119765.
Step 3: N,N'-Chitobiosyldiphosphodolichol <=> (GlcNAc)2 (Man)1 (PP-Dol)1. GDP-D-mannose + N,N'-Chitobiosyldiphosphodolichol <=> GDP + G00003 (R05972, EC 2.4.1.142). Catalysed by beta-1,4-mannosyltransferase: 127126831.
Step 4: (GlcNAc)2 (Man)1 (PP-Dol)1 <=> (GlcNAc)2 (Man)2 (PP-Dol)1. GDP-D-mannose + G00003 <=> GDP + G00004 (R05973, EC 2.4.1.132). Catalysed by alpha-1,3/alpha-1,6-mannosyltransferase: 127097121.
Step 5: (GlcNAc)2 (Man)2 (PP-Dol)1 <=> (GlcNAc)2 (Man)3 (PP-Dol)1. GDP-D-mannose + G00004 <=> GDP + G00005 (R06238, EC 2.4.1.257). Catalysed by alpha-1,3/alpha-1,6-mannosyltransferase: 127097121.

Name of this pathway: Metabolic pathways - Lathyrus oleraceus (garden pea)
KEGG pathway psat01100
Class: Pathway map
